Shigella flexneri 2a str. 301_GCF_000006925.2.seed (wupeng1998/PEAR): Fatty Acid Degradation
Organism: Shigella flexneri 2a str. 301
9 reactions and 6 genes.
The model file names no subsystems; reactions are grouped by the subsystem or pathway that their identifiers have in BiGG, VMH, KEGG or MetaCyc, so a group may be only a fragment of its pathway.

- FAD + H+ + Octanoyl-CoA <=> FADH2 + (2E)-Octenoyl-CoA in the cytosol. Octanoyl-CoA:oxygen 2-oxidoreductase (EC 1.3.3.6, 1.3.99.-, 1.3.99.13), encoded by yafH.
- NAD + (S)-3-Hydroxybutyryl-CoA <=> NADH + H+ + Acetoacetyl-CoA in the cytosol. (S)-3-Hydroxybutanoyl-CoA:NAD+ oxidoreductase (EC 1.1.1.211, 1.1.1.35), encoded by fadB or fadJ or fadB or fadJ.
- 2 Acetyl-CoA <=> CoA + Acetoacetyl-CoA in the cytosol. Acetyl-CoA:acetyl-CoA C-acetyltransferase (EC 2.3.1.9), encoded by fadI or fadA or yqeF.
- FAD + H+ + Decanoyl-CoA <=> FADH2 + (2E)-Decenoyl-CoA in the cytosol. Decanoyl-CoA:(acceptor) 2,3-oxidoreductase (EC 1.3.3.6, 1.3.99.-, 1.3.99.13), encoded by yafH.
- FAD + H+ + Myristoyl-CoA <=> FADH2 + (2E)-Tetradecenoyl-CoA in the cytosol. Tetradecanoyl-CoA:(acceptor) 2,3-oxidoreductase (EC 1.3.3.6, 1.3.99.-, 1.3.99.13), encoded by yafH.
- (S)-3-Hydroxybutyryl-CoA <=> (R)-3-Hydroxybutanoyl-CoA in the cytosol. (S)-3-Hydroxybutanoyl-CoA 3-epimerase (EC 5.1.2.3), encoded by fadB or fadJ.
- FAD + H+ + Palmitoyl-CoA <=> FADH2 + (2E)-Hexadecenoyl-CoA in the cytosol. Palmitoyl-CoA:oxygen 2-oxidoreductase (EC 1.3.3.6, 1.3.8.9, 1.3.99.-), encoded by yafH.
- FAD + H+ + Hexanoyl-CoA <=> FADH2 + (2E)-Hexenoyl-CoA in the cytosol. Hexanoyl-CoA:(acceptor) 2,3-oxidoreductase (EC 1.3.3.6, 1.3.8.1, 1.3.99.-), encoded by yafH.
- (S)-3-Hydroxybutyryl-CoA <=> H2O + Crotonyl-CoA in the cytosol. (S)-3-Hydroxybutanoyl-CoA hydro-lyase (EC 4.2.1.-, 4.2.1.17, 4.2.1.55), encoded by fadB or fadJ.